One subsystem of IAI1 (AuReMe/MeneVal), a genome-scale metabolic model of an organism or community that the file does not name: 3 reactions and 7 genes.

1. aminomethyltransferase, tetrahydrofolate-dependent
   glycine + H+ + a [glycine-cleavage complex H protein] N6-[(R)-lipoyl]-L-lysine <=> a [glycine-cleavage complex H protein] N6-aminomethyldihydrolipoyl-L-lysine + CO2  (cytosol)
   Genes: (ECIAI1_3022) or (ECIAI1_2720) or (ECIAI1_3023) or (ECIAI1_3024)

2. aminomethyltransferase, tetrahydrofolate-dependent
   a [glycine-cleavage complex H protein] N6-aminomethyldihydrolipoyl-L-lysine + a tetrahydrofolate <=> a [glycine-cleavage complex H protein] N6-dihydrolipoyl-L-lysine + a 5,10-methylenetetrahydrofolate + ammonium  (cytosol)
   Genes: (ECIAI1_2721) or (ECIAI1_3024) or (ECIAI1_3023) or (ECIAI1_3022)

3. lipoamide dehydrogenase, E3 component is part of three enzyme complexes
   a [glycine-cleavage complex H protein] N6-dihydrolipoyl-L-lysine + NAD+ <=> a [glycine-cleavage complex H protein] N6-[(R)-lipoyl]-L-lysine + NADH + H+  (cytosol)
   Genes: (ECIAI1_0114) or (ECIAI1_3023) or (ECIAI1_0110) or (ECIAI1_3022) or (ECIAI1_3024)

Genes: ECIAI1_3022, ECIAI1_2720, ECIAI1_3023, ECIAI1_3024, ECIAI1_2721, ECIAI1_0114, ECIAI1_0110

Subsystem: glycine biosynthesis II